Reactions with no subsystem in Petroclostridium xylanilyticum (part 1 of 2)
Subsystem of 1792311.0 (lanl/friendlyNets), a genome-scale metabolic model of Petroclostridium xylanilyticum. It holds 186 reactions and 203 genes.

1. palmitoyl-lipoteichoic acid synthesis (n=24), linked, glucose substituted, EC 2.4.1.52
   24 UDP-glucose + Palmitoyllipoteichoic acid (n=24), linked, unsubstituted <-> 24 UDP + Palmitoyllipoteichoic acid (n=24), linked, glucose substituted  (cytosol)
   Genes: WP_094549493.1

2. FACOAL160(ISO), EC 6.2.1.3
   fa6 + ATP + CoA -> AMP + fa6coa + PPi  (cytosol)
   Genes: WP_094548176.1 or WP_094551342.1 or WP_198543750.1

3. DNA replication
   -> DNA replication  (cytosol)
   Genes: (WP_094547448.1 and WP_094550031.1 and (WP_094549132.1 or WP_094547304.1) and WP_198543785.1 and WP_094546629.1 and WP_094550041.1 and WP_094549032.1 and WP_094546473.1 and WP_094550044.1 and WP_094546627.1 and WP_094550033.1 and (WP_242965153.1 or WP_094552239.1 or WP_157910189.1) and WP_198543904.1 and WP_094549847.1) or WP_094546858.1 or WP_094547356.1

4. biomass
   0.00719528 Siroheme + 0.00719528 Mn2+ + 0.00309563 glycerol teichoic acid (n=45), linked, unsubstituted + 0.0251172 Phosphatidylglycerol dioctadecanoyl + 0.0251172 phosphatidylethanolamine dioctadecanoyl + 0.00719528 Heme + 0.0251172 Stearoylcardiolipin (B. subtilis) + 0.00309563 glycerol teichoic acid (n=45), linked, D-ala substituted + 0.00309563 tcam + 0.00719528 Ca2+ + 0.00719528 GSH + 0.00719528 Zn2+ + 0.00309563 Stearoyllipoteichoic acid (n=24), linked, D-alanine substituted + 0.00309563 glycerol teichoic acid (n=45), linked, glucose substituted + 0.0116907 dGTP + 0.00719528 S-Adenosyl-L-methionine + 0.409331 Glycine + 0.176189 L-Phenylalanine + RNA transcription + Protein biosynthesis + 0.161028 L-Proline + 0.00719528 Calomide + 0.00719528 Tetrahydrofolate + 0.00719528 FAD + 0.0544956 L-Tryptophan + 0.0151845 TTP + 0.0424026 GTP + 0.11104 L-Tyrosine + 0.186842 L-Threonine + 0.00309563 Stearoyllipoteichoic acid (n=24), linked, unsubstituted + 0.267561 L-Alanine + 0.00719528 Sulfate + 0.0261242 CTP + 0.00309563 Stearoyllipoteichoic acid (n=24), linked, glucose substituted + 0.261005 L-Glutamine + 41.2914 ATP + 0.00719528 NADP + 0.056954 L-Cysteine + 0.00719528 Fe2+ + 0.00719528 BIOT + 0.193398 L-Arginine + 0.00719528 Putrescine + 0.34746 L-Leucine + 0.00719528 UDP-N-acetylglucosamine + 0.00719528 CoA + 0.00719528 ACP + 0.00719528 Spermidine + 0.00309563 Stearoyllipoteichoic acid (n=24), linked, N-acetyl-D-glucosamine + 0.148326 L-Aspartate + 0.00719528 TPP + 0.00719528 Mg + 0.00309563 Bactoprenyl diphosphate + 0.00719528 NAD + DNA replication + 0.261005 L-Glutamate + 0.00309563 Peptidoglycan polymer (n subunits) + 0.0151845 dATP + 0.00719528 FMN + 0.00719528 K+ + 0.216753 L-Serine + 0.00719528 Menaquinone 8 + 0.307716 L-Valine + 0.148326 L-Asparagine + 41.257 H+ + 0.0819482 L-Histidine + 0.113498 L-Methionine + 0.00719528 Cl- + 0.0116907 dCTP + 0.00719528 Riboflavin + 0.270429 L-Isoleucine + 0.0282247 UTP + 0.00719528 5-Methyltetrahydrofolate + 0.00719528 fe3 + 0.323695 L-Lysine + 0.00719528 10-Formyltetrahydrofolate + 0.00719528 Ubiquinone-8 + 0.00719528 Co2+ + 0.00719528 Cu2+ + 0.00719528 Pyridoxal phosphate + 0.00719528 2-Demethylmenaquinone 8 -> Biomass + 0.00719528 Cobinamide + 41.2498 Phosphate + 0.00719528 apo-ACP + 0.00719528 Dimethylbenzimidazole + 41.257 ADP + 0.0123825 Peptidoglycan polymer (n-1 subunits) + 45.354 H2O + 0.184897 PPi  (cytosol)

5. Peptidoglycan subunit synthesis
   Peptidoglycan polymer (n-1 subunits) + Undecaprenyl-diphospho-N-acetylmuramoyl--N-acetylglucosamine-L-ala-D-glu-meso-2-6-diaminopimeloyl-D-ala-D-ala <-> Bactoprenyl diphosphate + Peptidoglycan polymer (n subunits)  (cytosol)
   Genes: WP_157910183.1

6. Teichoic acid (glucose substituted) export, EC 3.6.3.40
   Prenol-45n teichoic acid-glucose substituted + Peptidoglycan polymer (n-1 subunits) -> H+ + Undecaprenylphosphate + glycerol teichoic acid (n=45), linked, glucose substituted  (cytosol)

7. Teichoic acid (unsubstituted) export, EC 3.6.3.40
   Prenol-45n teichoic acid + Peptidoglycan polymer (n-1 subunits) -> H+ + Undecaprenylphosphate + glycerol teichoic acid (n=45), linked, unsubstituted  (cytosol)

8. Teichoic acid (D-alanine substituted) export, EC 3.6.3.40
   Prenol-45n teichoic acid-alanine substituted + Peptidoglycan polymer (n-1 subunits) -> H+ + Undecaprenylphosphate + glycerol teichoic acid (n=45), linked, D-ala substituted  (cytosol)

9. aminopeptidase, EC 3.4.13.18
   gly-asp-L + H2O <-> Glycine + L-Aspartate  (cytosol)
   Genes: WP_094548796.1 or WP_157910217.1

10. Gly-Phe aminopeptidase, EC 3.4.11.2
   Gly-Phe + H2O <-> L-Phenylalanine + Glycine  (cytosol)
   Genes: WP_094548796.1 or WP_157910217.1

11. aminopeptidase, EC 3.4.13.18
   L-alanylglycine + H2O <-> L-Alanine + Glycine  (cytosol)
   Genes: WP_094548796.1 or WP_157910217.1

12. Gly-Try aminopeptidase, EC 3.4.11.2
   Gly-Tyr + H2O <-> L-Tyrosine + Glycine  (cytosol)
   Genes: WP_094548796.1 or WP_157910217.1

13. aminopeptidase, EC 3.4.13.18
   Gly-Gln + H2O <-> Glycine + L-Glutamine  (cytosol)
   Genes: WP_094548796.1 or WP_157910217.1

14. Gly-Cys aminopeptidase, EC 3.4.11.2
   Gly-Cys + H2O <-> Glycine + L-Cysteine  (cytosol)
   Genes: WP_094548796.1 or WP_157910217.1

15. methionyl aminopeptidase
   gly-glu-L + H2O <-> L-Glutamate + Glycine  (cytosol)
   Genes: WP_094548796.1 or WP_157910217.1

16. 10-Formyltetrahydrofolate:L-glutamate ligase (ADP-forming), EC 6.3.2.12, 6.3.2.17
   10-Formyltetrahydrofolate + ATP + L-Glutamate -> 10-Formyl-THF-L-glutamate + ADP + Phosphate + H+  (cytosol)
   Genes: WP_094547767.1 and WP_094547767.1

17. methionyl aminopeptidase
   ala-L-glu-L + H2O <-> L-Glutamate + L-Alanine  (cytosol)
   Genes: WP_094548796.1 or WP_157910217.1

18. methionyl aminopeptidase
   ala-L-Thr-L + H2O <-> L-Threonine + L-Alanine  (cytosol)
   Genes: WP_094548796.1 or WP_157910217.1

19. aminopeptidase, EC 3.4.13.18
   Ala-Gln + H2O <-> L-Alanine + L-Glutamine  (cytosol)
   Genes: WP_094548796.1 or WP_157910217.1

20. aminopeptidase, EC 3.4.13.18
   ala-L-asp-L + H2O <-> L-Alanine + L-Aspartate  (cytosol)
   Genes: WP_094548796.1 or WP_157910217.1

21. aminopeptidase, EC 3.4.13.18
   Ala-His + H2O <-> L-Alanine + L-Histidine  (cytosol)
   Genes: WP_094548796.1 or WP_157910217.1

22. methionyl aminopeptidase
   met-L-ala-L + H2O + H+ <-> L-Alanine + L-Methionine  (cytosol)
   Genes: WP_094548796.1 or WP_157910217.1

23. UDP-N-acetylmuramate-alanine ligase
   ATP + L-Alanine + UDP-MurNAc -> H2O + ADP + Phosphate + UDP-N-acetylmuramoyl-L-alanine  (cytosol)

24. aminopeptidase, EC 3.4.13.18
   Gly-Met + H2O <-> Glycine + L-Methionine  (cytosol)
   Genes: WP_094548796.1 or WP_157910217.1

25. Gly-Leu aminopeptidase, EC 3.4.11.2
   Gly-Leu + H2O <-> Glycine + L-Leucine  (cytosol)
   Genes: WP_094548796.1 or WP_157910217.1

26. methionyl aminopeptidase
   gly-asn-L + H2O <-> Glycine + L-Asparagine  (cytosol)
   Genes: WP_094548796.1 or WP_157910217.1

27. O-Succinyl-L-homoserine succinate-lyase (adding cysteine), EC 2.5.1.48
   Cystathionine + Succinate + H+ <-> L-Cysteine + O-Succinyl-L-homoserine  (cytosol)
   Genes: WP_157910301.1

28. Sulfate adenyltransferase
   GTP + Sulfate + H2O + ATP -> GDP + APS + Phosphate + PPi + H+  (cytosol)
   Genes: WP_094550298.1 and WP_094550300.1

29. 1-tetradecanoyl-sn-glycerol 3-phosphate O-acyltransferase (n-C14:0), EC 2.3.1.51
   Myristoyl-ACP + 1-tetradecanoyl-sn-glycerol 3-phosphate + H+ -> ACP + 1,2-ditetradecanoyl-sn-glycerol 3-phosphate  (cytosol)
   Genes: WP_094546664.1 or WP_242965237.1

30. acyl-[acyl-carrier-protein] synthetase  (n-C16:1), EC 6.2.1.20
   hexadecenoate + ATP + ACP -> Hexadecenoyl-ACP + PPi + AMP + 2 H+  (cytosol)
   Genes: WP_094548037.1 or WP_242965033.1

31. laurate-[acyl-carrier-protein] ligase, EC 6.2.1.20
   ddca + ATP + ACP -> PPi + AMP + H+ + Dodecanoyl-ACP  (cytosol)
   Genes: WP_094548037.1 or WP_242965033.1

32. glycerol-3-phosphate acyltransferase (C12:0), EC 2.3.1.15
   Glycerol-3-phosphate + Dodecanoyl-ACP -> 1-dodecanoyl-sn-glycerol 3-phosphate + ACP  (cytosol)
   Genes: WP_094548037.1 or WP_242965033.1

33. acyl-[acyl-carrier-protein] synthetase  (n-C14:1), EC 6.2.1.20
   tetradecenoate + ATP + ACP -> PPi + AMP + 2 H+ + Tetradecenoyl-ACP  (cytosol)
   Genes: WP_094548037.1 or WP_242965033.1

34. glycerol-3-phosphate acyltransferase (C14:1), EC 2.3.1.15
   Tetradecenoyl-ACP + 2 H+ + Glycerol-3-phosphate -> 1-tetradec-7-enoyl-sn-glycerol 3-phosphate + ACP  (cytosol)
   Genes: WP_094548037.1 or WP_242965033.1

35. CDP-diacylglycerol synthetase (n-C14:0), EC 2.7.7.41
   CTP + 1,2-ditetradecanoyl-sn-glycerol 3-phosphate -> PPi + H+ + CDP-1,2-ditetradecanoylglycerol  (cytosol)
   Genes: WP_094547364.1

36. Phosphatidylglycerol synthase (n-C14:0), EC 2.7.8.5
   CDP-1,2-ditetradecanoylglycerol + Glycerol-3-phosphate <-> Phosphatidylglycerophosphate ditetradecanoyl + CMP  (cytosol)
   Genes: WP_242965081.1 or WP_094546567.1

37. 12-methyl-3-hydroxy-tetra-decanoyl-ACP hydro-lyase, EC 4.2.1.0
   12-methyl-3-hydroxy-tetra-decanoyl-ACP <-> 12-methyl-trans-tetra-dec-2-enoyl-ACP + H2O  (cytosol)
   Genes: WP_094549053.1

38. Lactose galactohydrolase, EC 3.2.1.108, 3.2.1.23
   LACT + H2O <-> D-Glucose + Galactose  (cytosol)
   Genes: WP_094550288.1 or WP_094550464.1 or WP_094548483.1 or WP_094551876.1 or WP_094546191.1

39. Maltodextrin glucosidase (maltotetraose)
   H2O + Maltotetraose <-> D-Glucose + Amylotriose  (cytosol)
   Genes: WP_094551225.1

40. D-glucose aldose-ketose-isomerase, EC 5.3.1.5
   D-Glucose <-> D-Fructose  (cytosol)
   Genes: WP_094546057.1

41. ATP:D-fructose 6-phosphotransferase, EC 2.7.1.1, 2.7.1.4
   D-Fructose + ATP -> ADP + H+ + D-fructose-6-phosphate  (cytosol)
   Genes: WP_094549650.1

42. D-mannose-6-phosphate aldose-ketose-isomerase, EC 5.3.1.8
   D-mannose-6-phosphate <-> D-fructose-6-phosphate  (cytosol)
   Genes: WP_094549385.1

43. D-glucose-6-phosphate aldose-ketose-isomerase, EC 5.3.1.9
   D-glucose-6-phosphate <-> D-fructose-6-phosphate  (cytosol)
   Genes: WP_094551900.1 or WP_242965026.1

44. Maltodextrin glucosidase (maltoheptaose)
   Maltoheptaose + H2O <-> Maltohexaose + D-Glucose  (cytosol)
   Genes: WP_094551225.1

45. Maltodextrin phosphorylase (maltohexaose)
   Phosphate + Maltohexaose <-> Glucose-1-phosphate + Maltopentaose  (cytosol)
   Genes: WP_094549383.1 or WP_094548849.1

46. Maltodextrin phosphorylase (maltopentaose)
   Maltopentaose + Phosphate <-> Glucose-1-phosphate + Maltotetraose  (cytosol)
   Genes: WP_094549383.1 or WP_094548849.1

47. 1,4-alpha-glucan-branching enzyme
   Phosphate + Glycogen <-> Glucose-1-phosphate + glycogen(n-1)  (cytosol)
   Genes: WP_094549383.1 or WP_094548849.1

48. glycogen synthase (ADPGlc), EC 2.4.1.21
   glycogen(n-1) + ADPglucose <-> Glycogen + ADP  (cytosol)
   Genes: WP_094549460.1 or WP_094548847.1 or WP_094546895.1

49. diacylglycerol kinase (n-C14:1), EC 2.7.1.107
   1,2-Diacyl-sn-glycerol ditetradec-7-enoyl + ATP -> 1,2-ditetradec-7-enoyl-sn-glycerol 3-phosphate + ADP  (cytosol)
   Genes: WP_094546872.1

50. CDP-diacylglycerol synthetase (n-C14:1), EC 2.7.7.41
   CTP + 1,2-ditetradec-7-enoyl-sn-glycerol 3-phosphate -> CDP-1,2-ditetradec-7-enoylglycerol + PPi + H+  (cytosol)
   Genes: WP_094547364.1

51. Phosphatidylglycerol synthase (n-C14:1), EC 2.7.8.5
   Glycerol-3-phosphate + CDP-1,2-ditetradec-7-enoylglycerol <-> Phosphatidylglycerophosphate ditetradec-7-enoyl + CMP  (cytosol)
   Genes: WP_242965081.1 or WP_094546567.1

52. anteisoheptadecanoyl-Diacylglycerol kinase, EC 2.7.1.107
   1,2-Dianteisoheptadecanoyl-sn-glycerol + ATP <-> 1,2-dianteisoheptadecanoyl-sn-glycerol 3-phosphate + ADP  (cytosol)
   Genes: WP_094546872.1

53. anteisoheptadecanoyl-phosphatidate cytidylyltransferase, EC 2.7.7.41
   CTP + 1,2-dianteisoheptadecanoyl-sn-glycerol 3-phosphate -> CDP-1,2-dianteisoheptadecanoylglycerol + PPi + H+  (cytosol)
   Genes: WP_094547364.1

54. anteisoheptadecanoyl-CDPdiacylglycerol:sn-glycerol-3-phosphate 3-phosphatidyltransferase, EC 2.7.8.5
   Glycerol-3-phosphate + CDP-1,2-dianteisoheptadecanoylglycerol <-> Dianteisoheptadecanoylphosphatidylglycerophosphate + CMP  (cytosol)
   Genes: WP_242965081.1 or WP_094546567.1

55. O3-acetyl-L-serine:thiosulfate 2-amino-2-carboxyethyltransferase (reducing, L-cysteine-forming), EC 2.5.1.47, 2.5.1.49
   H2S2O3 + O-Acetyl-L-serine + trdrd -> Acetate + Sulfite + H+ + L-Cysteine + trdox  (cytosol)
   Genes: WP_094550318.1 or WP_094547902.1

56. citrate oxaloacetate-lyase (forming acetate from the pro-S carboxymethyl group of citrate), EC 4.1.3.6
   Citrate <-> Acetate + Oxaloacetate  (cytosol)
   Genes: WP_094549531.1 or WP_094549533.1 or WP_094549529.1

57. sulphite reductase, EC 1.8.7.1
   3 H2O + H2S + 3 Oxidizedferredoxin <-> 6 H+ + Sulfite + 3 Reducedferredoxin  (cytosol)
   Genes: WP_094550307.1

58. pyruvate ferredoxin oxidoreductase, EC 1.2.7.1
   Reducedferredoxin + CO2 + Acetyl-CoA + H+ <-> Oxidizedferredoxin + CoA + Pyruvate  (cytosol)
   Genes: WP_094549684.1 or WP_094548986.1 or WP_094549678.1 or WP_094549682.1 or WP_094549680.1

59. UTP:pyruvate 2-O-phosphotransferase, EC 2.7.1.40
   UTP + Pyruvate -> UDP + Phosphoenolpyruvate + H+  (cytosol)
   Genes: WP_094547777.1

60. CTP:pyruvate 2-O-phosphotransferase, EC 2.7.1.40
   Pyruvate + CTP -> Phosphoenolpyruvate + H+ + CDP  (cytosol)
   Genes: WP_094547777.1

61. 3-(indol-3-yl)pyruvate:ferredoxin oxidoreductase (decarboxylating,CoA-indole-acetylating), EC 1.2.7.8
   Indolepyruvate + CoA + Oxidizedferredoxin <-> S-2-(Indol-3-yl)acetyl-CoA + CO2 + Reducedferredoxin  (cytosol)
   Genes: WP_094546750.1 or WP_094546748.1

62. Glycerophosphodiester phosphodiesterase (Glycerophosphoglycerol), EC 3.1.4.46
   Glycerophosphoglycerol + H2O -> Glycerol + H+ + Glycerol-3-phosphate  (cytosol)
   Genes: WP_094547945.1

63. isopentadecanoyl-CDPdiacylglycerol:sn-glycerol-3-phosphate 3-phosphatidyltransferase, EC 2.7.8.5
   Glycerol-3-phosphate + CDP-1,2-diisopentadecanoylglycerol <-> Diisopentadecanoylphosphatidylglycerophosphate + CMP  (cytosol)
   Genes: WP_242965081.1 or WP_094546567.1

64. anteisopentadecanoyl-CDPdiacylglycerol:sn-glycerol-3-phosphate 3-phosphatidyltransferase, EC 2.7.8.5
   CDP-1,2-dianteisopentadecanoylglycerol + Glycerol-3-phosphate <-> Dianteisopentadecanoylphosphatidylglycerophosphate + CMP  (cytosol)
   Genes: WP_242965081.1 or WP_094546567.1

65. Phosphatidylglycerol synthase (n-C16:0), EC 2.7.8.5
   CDP-1,2-dihexadecanoylglycerol + Glycerol-3-phosphate <-> Phosphatidylglycerophosphate dihexadecanoyl + CMP  (cytosol)
   Genes: WP_242965081.1 or WP_094546567.1

66. Phosphatidylglycerol synthase (n-C18:1), EC 2.7.8.5
   CDP-1,2-dioctadec-11-enoylglycerol + Glycerol-3-phosphate <-> Phosphatidylglycerophosphate dioctadec-11-enoyl + CMP  (cytosol)
   Genes: WP_242965081.1 or WP_094546567.1

67. isohexadecanoyl-CDPdiacylglycerol:sn-glycerol-3-phosphate 3-phosphatidyltransferase, EC 2.7.8.5
   Glycerol-3-phosphate + CDP-1,2-diisohexadecanoylglycerol <-> Diisohexadecanoylphosphatidylglycerophosphate + CMP  (cytosol)
   Genes: WP_242965081.1 or WP_094546567.1

68. Phosphatidylglycerol synthase (n-C18:0), EC 2.7.8.5
   Glycerol-3-phosphate + CDP-1,2-dioctadecanoylglycerol <-> Phosphatidylglycerophosphate dioctadecanoyl + CMP  (cytosol)
   Genes: WP_242965081.1 or WP_094546567.1

69. phosphatidylglycerol phosphate phosphatase (n-C18:0), EC 3.1.3.27
   H2O + Phosphatidylglycerophosphate dioctadecanoyl -> Phosphate + H+ + Phosphatidylglycerol dioctadecanoyl  (cytosol)

70. stearoyl-cardiolipin synthase
   2 Phosphatidylglycerol dioctadecanoyl -> Glycerol + Stearoylcardiolipin (B. subtilis)  (cytosol)

71. Glycerophosphodiester phosphodiesterase (Glycerophosphoserine), EC 3.1.4.46
   Glycerophosphoserine + H2O <-> L-Serine + H+ + Glycerol-3-phosphate  (cytosol)
   Genes: WP_094547945.1

72. Phosphatidylserine syntase (n-C18:0), EC 2.7.8.8
   L-Serine + CDP-1,2-dioctadecanoylglycerol -> CMP + 2 H+ + phosphatidylserine dioctadecanoyl  (cytosol)

73. Phosphatidylserine decarboxylase (n-C18:0), EC 4.1.1.65
   phosphatidylserine dioctadecanoyl + 2 H+ -> CO2 + phosphatidylethanolamine dioctadecanoyl  (cytosol)

74. isoheptadecanoyl-CDPdiacylglycerol:sn-glycerol-3-phosphate 3-phosphatidyltransferase, EC 2.7.8.5
   CDP-1,2-diisoheptadecanoylglycerol + Glycerol-3-phosphate <-> Diisoheptadecanoylphosphatidylglycerophosphate + CMP  (cytosol)
   Genes: WP_242965081.1 or WP_094546567.1

75. glycerol-3-phosphate acyltransferase (C16:0), EC 2.3.1.15
   Palmitoyl-ACP + 2 H+ + Glycerol-3-phosphate -> 1-hexadecanoyl-sn-glycerol 3-phosphate + ACP  (cytosol)
   Genes: WP_094548037.1 or WP_242965033.1

76. isotetradecanoyl-CDPdiacylglycerol:sn-glycerol-3-phosphate 3-phosphatidyltransferase, EC 2.7.8.5
   Glycerol-3-phosphate + CDP-1,2-diisotetradecanoylglycerol <-> Diisotetradecanoylphosphatidylglycerophosphate + CMP  (cytosol)
   Genes: WP_242965081.1 or WP_094546567.1

77. Phosphatidylglycerol synthase (n-C12:0), EC 2.7.8.5
   Glycerol-3-phosphate + CDP-1,2-didodecanoylglycerol <-> Phosphatidylglycerophosphate didodecanoyl + CMP  (cytosol)
   Genes: WP_242965081.1 or WP_094546567.1

78. Phosphatidylglycerol synthase (n-C16:1), EC 2.7.8.5
   Glycerol-3-phosphate + CDP-1,2-dihexadec-9-enoylglycerol <-> Phosphatidylglycerophosphate dihexadec-9-enoyl + CMP  (cytosol)
   Genes: WP_242965081.1 or WP_094546567.1

79. NADH dehydrogenase (menaquinone-8 & 0 protons), EC 1.6.5.3
   Menaquinone 8 + NADH + H+ -> Menaquinol 8 + NAD  (cytosol)
   Genes: WP_094550450.1 or WP_242965234.1

80. 7-methyl-3-hydroxy-octanoyl-ACP hydro-lyase, EC 4.2.1.0
   7-methyl-3-hydroxy-octanoyl-ACP <-> 7-methyl-trans-oct-2-enoyl-ACP + H2O  (cytosol)
   Genes: WP_094549053.1

81. NAD kinase (dTTP), EC 2.7.1.23
   TTP + NAD -> dTDP + NADP + H+  (cytosol)
   Genes: WP_094546975.1

82. palmitoyl-lipoteichoic acid synthesis (n=24), linked, N-acetylglucosamine substituted, EC 2.7.8.-
   24 UDP-N-acetylglucosamine + Palmitoyllipoteichoic acid (n=24), linked, unsubstituted <-> Palmitoyllipoteichoic acid (n=24), linked, N-acetyl-D-glucosamine + 24 UDP  (cytosol)
   Genes: WP_094546458.1 or WP_094549096.1 or WP_242965093.1

83. methionyl aminopeptidase
   gly-pro-L + H2O -> Glycine + L-Proline  (cytosol)
   Genes: WP_094548796.1 or WP_157910217.1

84. FACOAL150(anteiso), EC 6.2.1.3
   fa4 + ATP + CoA -> fa4coa + PPi + AMP  (cytosol)
   Genes: WP_094548176.1 or WP_094551342.1 or WP_198543750.1

85. lactate oxidation, EC 1.1.2.3
   L-Lactate + Ubiquinone-8 -> Ubiquinol-8 + Pyruvate  (cytosol)
   Genes: WP_094546555.1

86. isopentadecanoyl-Diacylglycerol kinase, EC 2.7.1.107
   1,2-Diisopentadecanoyl-sn-glycerol + ATP <-> 1,2-diisopentadecanoyl-sn-glycerol 3-phosphate + ADP  (cytosol)
   Genes: WP_094546872.1

87. isopentadecanoyl-phosphatidate cytidylyltransferase, EC 2.7.7.41
   CTP + 1,2-diisopentadecanoyl-sn-glycerol 3-phosphate -> PPi + H+ + CDP-1,2-diisopentadecanoylglycerol  (cytosol)
   Genes: WP_094547364.1

88. anteisopentadecanoyl-lipoteichoic acid synthesis (n=24), linked, N-acetylglucosamine substituted, EC 2.7.8.-
   Anteisopentadecanoyllipoteichoic acid (n=24), linked, unsubstituted + 24 UDP-N-acetylglucosamine <-> Anteisopentadecanoyllipoteichoic acid (n=24), linked, N-acetyl-D-glucosamine + 24 UDP  (cytosol)
   Genes: WP_094546458.1 or WP_094549096.1 or WP_242965093.1

89. diacylglycerol kinase (n-C18:1), EC 2.7.1.107
   1,2-Diacyl-sn-glycerol dioctadec-11-enoyl + ATP <-> 1,2-dioctadec-11-enoyl-sn-glycerol 3-phosphate + ADP  (cytosol)
   Genes: WP_094546872.1

90. CDP-diacylglycerol synthetase (n-C18:1), EC 2.7.7.41
   CTP + 1,2-dioctadec-11-enoyl-sn-glycerol 3-phosphate -> PPi + H+ + CDP-1,2-dioctadec-11-enoylglycerol  (cytosol)
   Genes: WP_094547364.1

91. diacylglycerol kinase (n-C16:0), EC 2.7.1.107
   1,2-Diacyl-sn-glycerol dihexadecanoyl + ATP -> 1,2-dihexadecanoyl-sn-glycerol 3-phosphate + ADP  (cytosol)
   Genes: WP_094546872.1

92. CDP-diacylglycerol synthetase (n-C16:0), EC 2.7.7.41
   CTP + 1,2-dihexadecanoyl-sn-glycerol 3-phosphate -> PPi + H+ + CDP-1,2-dihexadecanoylglycerol  (cytosol)
   Genes: WP_094547364.1

93. Undecaprenyl-diphospho-N-acetylmuramoyl-(N-acetylglucosamine)-, EC 6.3.1.2
   Undecaprenyl-diphospho-N-acetylmuramoyl-(N-acetylglucosamine)-L-alanyl-D-glutamyl-L-lysyl-D-alanyl-D-alanine + ATP + NH3 -> Undecaprenyl-diphospho-N-acetylmuramoyl-(N-acetylglucosamine)-L-alanyl-D-glutaminyl-L-lysyl-D-alanyl-D-alanine + ADP + Phosphate + H+  (cytosol)
   Genes: WP_094551848.1

94. guanylate kinase (GMP:dATP)
   H+ + dATP + GMP <-> GDP + dADP  (cytosol)
   Genes: WP_094546467.1

95. 6-methyl-3-hydroxy-octanoyl-ACP hydro-lyase, EC 4.2.1.0
   6-methyl-3-hydroxy-octanoyl-ACP <-> 6-methyl-trans-oct-2-enoyl-ACP + H2O  (cytosol)
   Genes: WP_094549053.1

96. Isomaltose 6-alpha-D-glucanohydrolase, EC 3.2.1.10
   Brachiose + H2O -> 2 D-Glucose  (cytosol)
   Genes: WP_094551225.1